# Cardiolipin Biosynthesis CL(18:4(6Z,9Z,12Z,15Z)/18:4(6Z,9Z,12Z,15Z)/22:6(4Z,7Z,10Z,13Z,16Z,19Z)/18:4(6Z,9Z,12Z,15Z)) (SMP0495511)

Organism: Homo sapiens
Category: Metabolic

## Summary
Cardiolipin (CL) is an important component of the inner mitochondrial membrane where it constitutes about 20% of the total lipid composition. It is essential for the optimal function of numerous enzymes that are involved in mitochondrial energy metabolism (Wikipedia). Cardiolipin biosynthesis occurs mainly in the mitochondria, but there also exists an alternative synthesis route for CDP-diacylglycerol that takes place in the endoplasmic reticulum. This second route may supplement this pathway. All membrane-localized enzymes are coloured dark green in the image. First, dihydroxyacetone phosphate (or glycerone phosphate) from glycolysis is used by the cytosolic enzyme glycerol-3-phosphate dehydrogenase [NAD(+)] to synthesize sn-glycerol 3-phosphate. Second, the mitochondrial outer membrane enzyme glycerol-3-phosphate acyltransferase esterifies an acyl-group to the sn-1 position of sn-glycerol 3-phosphate to form 1-acyl-sn-glycerol 3-phosphate (lysophosphatidic acid or LPA). Third, the enzyme 1-acyl-sn-glycerol-3-phosphate acyltransferase converts LPA into phosphatidic acid (PA or 1,2-diacyl-sn-glycerol 3-phosphate) by esterifying an acyl-group to the sn-2 position of the glycerol backbone. PA is then transferred to the inner mitochondrial membrane to continue cardiolipin synthesis. Fourth, magnesium-dependent phosphatidate cytidylyltransferase catalyzes the conversion of PA into CDP-diacylglycerol. Fifth, CDP-diacylglycerol--glycerol-3-phosphate 3-phosphatidyltransferase synthesizes phosphatidylglycerophosphate (PGP). Sixth, phosphatidylglycerophosphatase and protein-tyrosine phosphatase dephosphorylates PGP to form phosphatidylglycerol (PG). Last, cardiolipin synthase catalyzes the synthesis of cardiolipin by transferring a phosphatidyl group from a second CDP-diacylglycerol to PG. It requires a divalent metal cation cofactor.

## Reactions among these elements
1. Dihydroxyacetone phosphate + NADH => Glycerol 3-phosphate + NAD; catalyst: Glycerol-3-phosphate dehydrogenase [NAD(+)], cytoplasmic (GPD1)
2. Stearidonoyl-CoA + Glycerol 3-phosphate => Coenzyme A + LysoPA(18:4(6Z,9Z,12Z,15Z)/0:0); catalyst: Glycerol-3-phosphate acyltransferase (GPAM)
3. LysoPA(18:4(6Z,9Z,12Z,15Z)/0:0) + Stearidonoyl-CoA => Coenzyme A + PA(18:4(6Z,9Z,12Z,15Z)/18:4(6Z,9Z,12Z,15Z)); catalyst: 1-Acyl-sn-glycerol-3-phosphate acyltransferase epsilon

## Proteins
Glycerol-3-phosphate dehydrogenase [NAD(+)], cytoplasmic (GPD1, P21695); 1-Acyl-sn-glycerol-3-phosphate acyltransferase epsilon (AGPAT5, Q9NUQ2); Phosphatidate cytidylyltransferase 2 (CDS2, O95674); CDP-diacylglycerol--glycerol-3-phosphate 3-phosphatidyltransferase, mitochondrial (PGS1, Q32NB8); Phosphatidylglycerophosphatase and protein-tyrosine phosphatase 1 (PTPMT1, Q8WUK0); Cardiolipin synthase (CRLS1, Q9UJA2)

## Metabolites
Cytidine monophosphate; Cytidine triphosphate; Dihydroxyacetone phosphate; Glycerol 3-phosphate; LysoPA(18:4(6Z,9Z,12Z,15Z)/0:0); NAD; NADH; PA(18:4(6Z,9Z,12Z,15Z)/18:4(6Z,9Z,12Z,15Z)); PG(16:0/16:0); Stearidonoyl-CoA

## References
PMID 16678169, PMID 21173190, PMID 22409430, PMID 18238778, PMID 24549054, PMID 7772607, PMID 14702039, PMID 17974005